A KEGG organism pathway
Organism: Burkholderia cenocepacia DDS 22E-1 (Prokaryotes > Bacteria > Betaproteobacteria > Burkholderia)
Projected from a reference pathway through KEGG orthologs, so not all of it need apply to this organism.

Reaction sequence 1:
(1) L-Tyrosine <=> 3-(4-Hydroxyphenyl)pyruvate. L-Tyrosine + 2-Oxoglutarate <=> 3-(4-Hydroxyphenyl)pyruvate + L-Glutamate (R00734, EC 2.6.1.57, 2.6.1.9). Catalysed by histidinol-phosphate aminotransferase: hisC (DM39_2898), hisC (DM39_243); aromatic-amino-acid transaminase: tyrB (DM39_3539), tyrB (DM39_2238), DM39_2304.
(2) 3-(4-Hydroxyphenyl)pyruvate => Homogentisate. 3-(4-Hydroxyphenyl)pyruvate + Oxygen <=> Homogentisate + CO2 (R02521, EC 1.13.11.27). Catalysed by 4-hydroxyphenylpyruvate dioxygenase: DM39_6027, hppD (DM39_126), DM39_3488.
(3) Homogentisate => 4-Maleylacetoacetate. Homogentisate + Oxygen <=> 4-Maleylacetoacetate (R02519, EC 1.13.11.5). Catalysed by homogentisate 1,2-dioxygenase: hmgA (DM39_631), DM39_6327.
(4) 4-Maleylacetoacetate <=> 4-Fumarylacetoacetate (R03181, EC 5.2.1.2). Catalysed by maleylacetoacetate isomerase: maiA (DM39_3728), maiA (DM39_4229), maiA (DM39_2903).
(5) 4-Fumarylacetoacetate => Acetoacetate + Fumarate. Acetoacetate + Fumarate <=> 4-Fumarylacetoacetate + H2O (R01364, EC 3.7.1.2). Catalysed by fumarylacetoacetase: fahA (DM39_632); fumarylacetoacetate (FAA) hydrolase: DM39_3000.

Reaction sequence 2:
(1) 3,4-Dihydroxyphenylacetate <=> 2-Hydroxy-5-carboxymethylmuconate semialdehyde. 3,4-Dihydroxyphenylacetate + Oxygen <=> 2-Hydroxy-5-carboxymethylmuconate semialdehyde (R03303, EC 1.13.11.15). Catalysed by 3,4-dihydroxyphenylacetate 2,3-dioxygenase: hpaD (DM39_3636).
(2) 2-Hydroxy-5-carboxymethylmuconate semialdehyde <=> 5-Carboxymethyl-2-hydroxymuconate. 2-Hydroxy-5-carboxymethylmuconate semialdehyde + NAD+ + H2O <=> 5-Carboxymethyl-2-hydroxymuconate + NADH + H+ (R04418, EC 1.2.1.60). Catalysed by 5-carboxymethyl-2-hydroxymuconic-semialdehyde dehydrogenase: hpaE (DM39_3637).
(3) 5-Carboxymethyl-2-hydroxymuconate <=> 5-Carboxy-2-oxohept-3-enedioate (R04379, EC 5.3.3.10). Catalysed by 5-carboxymethyl-2-hydroxymuconate isomerase: DM39_3635.
(4) 5-Carboxy-2-oxohept-3-enedioate => 2-Hydroxyhepta-2,4-dienedioate. 5-Carboxy-2-oxohept-3-enedioate <=> 2-Hydroxyhepta-2,4-dienedioate + CO2 (R04380, EC 4.1.1.68). Catalysed by 5-oxopent-3-ene-1,2,5-tricarboxylate decarboxylase / 2-hydroxyhepta-2,4-diene-1,7-dioate isomerase: hpaG (DM39_3638), hpaG (DM39_3639).
(5) 2-Hydroxyhepta-2,4-dienedioate <=> 2-Oxohept-3-enedioate. 2-Oxohept-3-enedioate <=> 2-Hydroxyhepta-2,4-dienedioate (R04134, EC 5.3.3.-). Catalysed by 5-oxopent-3-ene-1,2,5-tricarboxylate decarboxylase / 2-hydroxyhepta-2,4-diene-1,7-dioate isomerase: hpaG.

Further reactions:
  3,4-Dihydroxyphenylacetaldehyde => 3,4-Dihydroxyphenylacetate. 3,4-Dihydroxyphenylacetaldehyde + NAD+ + H2O <=> 3,4-Dihydroxyphenylacetate + NADH + H+ (R03300, EC 1.2.1.39). Catalysed by phenylacetaldehyde dehydrogenase: DM39_6815, feaB (DM39_5850), DM39_4451, DM39_4065.
  Tyramine => 4-Hydroxyphenylacetaldehyde. Tyramine + H2O + Oxygen <=> 4-Hydroxyphenylacetaldehyde + Ammonia + Hydrogen peroxide (R02382, EC 1.4.3.4). Catalysed by monoamine oxidase: DM39_6735, DM39_6737.
  4-Hydroxyphenylacetaldehyde <=> 4-Hydroxyphenylacetate. 4-Hydroxyphenylacetaldehyde + NAD+ + H2O <=> 4-Hydroxyphenylacetate + NADH + H+ (R02695, EC 1.2.1.39). Catalysed by phenylacetaldehyde dehydrogenase: DM39_6815, feaB, DM39_4451, DM39_4065.
  2,5-Dihydroxybenzoate => Maleylpyruvate. 2,5-Dihydroxybenzoate + Oxygen <=> Maleylpyruvate (R02656, EC 1.13.11.4). Catalysed by gentisate 1,2-dioxygenase: gtdA (DM39_4231), DM39_5107, gtdA (DM39_4077), gtdA (DM39_3730).
  3-Fumarylpyruvate => Pyruvate + Fumarate. 3-Fumarylpyruvate + H2O <=> Fumarate + Pyruvate (R01085, EC 3.7.1.20). Catalysed by fumarylpyruvate hydrolase: DM39_4097, DM39_4230, DM39_4078, DM39_6152, DM39_3729.
  4-Hydroxyphenylacetate => 3,4-Dihydroxyphenylacetate. 4-Hydroxyphenylacetate + Oxygen + NADH + H+ <=> 3,4-Dihydroxyphenylacetate + NAD+ + H2O (R02698, EC 1.14.14.9). Catalysed by 4-hydroxyphenylacetate 3-monooxygenase: DM39_4430; flavin reductase (NADH): hpaC (DM39_4519), DM39_4923.
  4-Hydroxyphenylacetaldehyde => 4-Hydroxyphenylethanol. 4-Hydroxyphenylethanol + NAD+ <=> 4-Hydroxyphenylacetaldehyde + NADH + H+ (R04304, EC 1.1.1.90). Catalysed by aryl-alcohol dehydrogenase: xylB (DM39_5086).
  2-Hydroxyhepta-2,4-dienedioate => 2,4-Dihydroxyhept-2-enedioate. 2-Hydroxyhepta-2,4-dienedioate + H2O <=> 2,4-Dihydroxyhept-2-enedioate (R06897, EC 4.2.1.-). Catalysed by 2-oxo-hept-3-ene-1,7-dioate hydratase: hpaH (DM39_3634), hpaH (DM39_6519).
  2,4-Dihydroxyhept-2-enedioate => Succinate semialdehyde. Succinate semialdehyde + Pyruvate <=> 2,4-Dihydroxyhept-2-enedioate (R01647, EC 4.1.2.52). Catalysed by 4-hydroxy-2-oxoheptanedioate aldolase: hpaI (DM39_3633), DM39_5864, DM39_6313, DM39_6514, DM39_6523.
  Succinate semialdehyde => Succinate. Succinate semialdehyde + NAD+ + H2O <=> Succinate + NADH + H+ (R00713, EC 1.2.1.16). Catalysed by succinate-semialdehyde dehydrogenase / glutarate-semialdehyde dehydrogenase: gabD (DM39_5271), DM39_3469, DM39_5863, gabD (DM39_4732), DM39_6340, gabD (DM39_6554).
  Succinate semialdehyde => Succinate. Succinate semialdehyde + NADP+ + H2O <=> Succinate + NADPH + H+ (R00714, EC 1.2.1.16, 1.2.1.79). Catalysed by succinate-semialdehyde dehydrogenase / glutarate-semialdehyde dehydrogenase: gabD, DM39_3469, DM39_5863, DM39_6340.
  2-Oxohept-3-enedioate => 2,4-Dihydroxyhept-2-enedioate. 2-Oxohept-3-enedioate + H2O <=> 2,4-Dihydroxyhept-2-enedioate (R04132, EC 4.2.1.-). Catalysed by 2-oxo-hept-3-ene-1,7-dioate hydratase: hpaH.
  Dopamine => 3,4-Dihydroxyphenylacetaldehyde. Dopamine + H2O + Oxygen <=> 3,4-Dihydroxyphenylacetaldehyde + Ammonia + Hydrogen peroxide (R04300, EC 1.4.3.4). Catalysed by monoamine oxidase: DM39_6735, DM39_6737.
  3-Methoxytyramine => 3-Methoxy-4-hydroxyphenylacetaldehyde. 3-Methoxytyramine + H2O + Oxygen <=> 3-Methoxy-4-hydroxyphenylacetaldehyde + Hydrogen peroxide + Ammonia (R04890, EC 1.4.3.4). Catalysed by monoamine oxidase: DM39_6735, DM39_6737.
  L-Noradrenaline => 3,4-Dihydroxymandelaldehyde. L-Noradrenaline + H2O + Oxygen <=> 3,4-Dihydroxymandelaldehyde + Ammonia + Hydrogen peroxide (R02532, EC 1.4.3.4). Catalysed by monoamine oxidase: DM39_6735, DM39_6737.
  L-Normetanephrine => 3-Methoxy-4-hydroxyphenylglycolaldehyde. L-Normetanephrine + H2O + Oxygen <=> 3-Methoxy-4-hydroxyphenylglycolaldehyde + Ammonia + Hydrogen peroxide (R04893, EC 1.4.3.4). Catalysed by monoamine oxidase: DM39_6735, DM39_6737.
  L-Adrenaline => 3,4-Dihydroxymandelaldehyde. L-Adrenaline + H2O + Oxygen <=> 3,4-Dihydroxymandelaldehyde + Methylamine + Hydrogen peroxide (R02919, EC 1.4.3.4). Catalysed by monoamine oxidase: DM39_6735, DM39_6737.
  L-Metanephrine => 3-Methoxy-4-hydroxyphenylglycolaldehyde. L-Metanephrine + H2O + Oxygen <=> 3-Methoxy-4-hydroxyphenylglycolaldehyde + Hydrogen peroxide + Methylamine (R04894, EC 1.4.3.4). Catalysed by monoamine oxidase: DM39_6735, DM39_6737.
  3-Hydroxyphenylacetate => 3,4-Dihydroxyphenylacetate. 3-Hydroxyphenylacetate + Oxygen + NADH + H+ <=> 3,4-Dihydroxyphenylacetate + NAD+ + H2O (R03299, EC 1.14.14.9). Catalysed by 4-hydroxyphenylacetate 3-monooxygenase: DM39_4430; flavin reductase (NADH): hpaC, DM39_4923.
  (R)-3-(4-Hydroxyphenyl)lactate <=> 3-(4-Hydroxyphenyl)pyruvate. (R)-3-(4-Hydroxyphenyl)lactate + NAD+ <=> 3-(4-Hydroxyphenyl)pyruvate + NADH + H+ (R03337, EC 1.1.1.237). Catalysed by hydroxycarboxylate dehydrogenase B: DM39_5704.
  (R)-3-(4-Hydroxyphenyl)lactate <=> 3-(4-Hydroxyphenyl)pyruvate. (R)-3-(4-Hydroxyphenyl)lactate + NADP+ <=> 3-(4-Hydroxyphenyl)pyruvate + NADPH + H+ (R03339, EC 1.1.1.237). Catalysed by hydroxycarboxylate dehydrogenase B: DM39_5704.
  3,4-Dihydroxyphenylethyleneglycol <=> 3,4-Dihydroxymandelaldehyde. 3,4-Dihydroxyphenylethyleneglycol + NAD+ <=> 3,4-Dihydroxymandelaldehyde + NADH + H+ (R04880, EC 1.1.1.1). Catalysed by alcohol dehydrogenase: DM39_1724; S-(hydroxymethyl)glutathione dehydrogenase / alcohol dehydrogenase: DM39_2688, DM39_6473; alcohol dehydrogenase, propanol-preferring: DM39_1230, DM39_3427, DM39_3508.

Name of this pathway: Tyrosine metabolism - Burkholderia cenocepacia DDS 22E-1
KEGG pathway bcen00350
Class: Metabolism > Amino acid metabolism

Modules complete in this genome:
  Tyrosine degradation, tyrosine => homogentisate (M00044)
  Homoprotocatechuate degradation, homoprotocatechuate => 2-oxohept-3-enedioate (M00533)
